One subsystem of 1196172.3 (emmamglass/PATHGENN), a genome-scale metabolic model of Listeria monocytogenes serotype 4b str. 02-1289: 21 reactions and 4 genes.
The model file names no subsystems; reactions are grouped by the subsystem or pathway that their identifiers have in BiGG, VMH, KEGG or MetaCyc, so a group may be only a fragment of its pathway.
Identifiers like reh:H16_B1699 are KEGG genes, often of other species, which seem to stand in for this genome's matching genes.

- Chloral hydrate + NADH + H+ <=> Trichloroethanol + H2O + NAD in the cytosol. Trichloroethanol:NAD+ oxidoreductase (EC 1.1.1.1), encoded by reh:H16_B1699 or btw:BF38_4662.
- 2,3-Epoxyaflatoxin B1 + GSH <=> Aflatoxin B1exo-8,9-epoxide-GSH in the cytosol. glutathione-S-transferase (EC 2.5.1.18), encoded by sar:SAR0971.
- 2,2-Dichlorooxirane + GSH <=> 2-(S-Glutathionyl)acetyl chloride + H+ + Cl- in the cytosol. 1,1-Dichloroethylene-Epoxide:Glutathione S-(Chloroepoxyethyl)Transferase [2-(S-Glutathionyl)Acetyl-Chloride-Forming] (EC 2.5.1.18), encoded by sar:SAR0971.
- TCE + GSH <=> DCVG + H+ + Cl- in the cytosol. Trichloroethene:Glutathione S-(1,2-Dichlorovinyl)Transferase (EC 2.5.1.18), encoded by sar:SAR0971.
- GSH + 2-(S-Glutathionyl)acetyl chloride <=> 2-(S-Glutathionyl)acetyl glutathione + H+ + Cl- in the cytosol. 2-(S-Glutathionyl)Acetyl-Chloride:Glutathione 2-(S-Glutathionyl)Acetyltransferase (EC 2.5.1.18), encoded by sar:SAR0971.
- Chloroacetyl chloride + GSH <=> S-(2-Chloroacetyl)glutathione + H+ + Cl- in the cytosol. Chloroacetyl-Chloride:Glutathione S-Chloroacetyltransferase (EC 2.5.1.18), encoded by sar:SAR0971.
- 1-Nitronaphthalene-5,6-oxide + GSH <=> 1-Nitro-5-hydroxy-6-glutathionyl-5,6-dihydronaphthalene in the cytosol. 1-Nitro-5-Hydroxy-6-Glutathionyl-5,6-Dihydronaphthalene Glutathione-Lyase (Epoxide-Forming) (EC 2.5.1.18), encoded by sar:SAR0971.
- 1-Nitronaphthalene-7,8-oxide + GSH <=> 1-Nitro-7-hydroxy-8-glutathionyl-7,8-dihydronaphthalene in the cytosol. 1-Nitro-7-Hydroxy-8-Glutathionyl-7,8-Dihydronaphthalene Glutathione-Lyase (Epoxide-Forming) (EC 2.5.1.18), encoded by sar:SAR0971.
- Bromobenzene-2,3-oxide + GSH <=> 2,3-Dihydro-2-S-glutathionyl-3-hydroxy bromobenzene in the cytosol. 2,3-Dihydro-2-S-Glutathionyl-3-Hydroxy Bromobenzene Glutathione-Lyase (Epoxide-Forming) (EC 2.5.1.18), encoded by sar:SAR0971.
- Benzo[a]pyrene-cis-7,8-dihydrodiol + GSH <=> 7,8-Dihydro-7-hydroxy-8-S-glutathionyl-benzo[a]pyrene + H2O in the cytosol. 7,8-dihydro-7-hydroxy-8-S-glutathionyl-benzo[a]pyrene hydrolase (EC 2.5.1.18), encoded by sar:SAR0971.
- (1S,2R)-Naphthalene epoxide + GSH <=> (1S)-Hydroxy-(2S)-glutathionyl-1,2-dihydronaphthalene in the cytosol. (1S)-Hydroxy-(2S)-Glutathionyl-1,2-Dihydronaphthalene Glutathione-Lyase (Epoxide-Forming) (EC 2.5.1.18), encoded by sar:SAR0971.
- 2,2-Dichloroacetaldehyde + GSH <=> S-(2,2-Dichloro-1-hydroxy)ethyl glutathione in the cytosol. S-(2,2-Dichloro-1-Hydroxy)Ethyl-Glutathione 2,2-Dichloroacetaldehyde-Lyase (Glutathione-Forming) (EC 2.5.1.18), encoded by sar:SAR0971.
- Benzo[a]pyrene-4,5-oxide + GSH <=> 4,5-Dihydro-4-hydroxy-5-S-glutathionyl-benzo[a]pyrene in the cytosol. 4,5-Dihydro-4-Hydroxy-5-S-Glutathionyl-Benzo[A]Pyrene Glutathione-Lyase (Epoxide-Forming) (EC 2.5.1.18), encoded by sar:SAR0971.
- 2-Bromoacetaldehyde + GSH <=> HBr + S-(Formylmethyl)glutathione + H+ in the cytosol. 2-Bromoacetaldehyde:Glutathione S-(Formylmethyl)Transferase (EC 2.5.1.18), encoded by sar:SAR0971.
- 1,2-Dibromoethane + GSH <=> Glutathione episulfonium ion + H+ + 2 HBr in the cytosol. 1,2-Dibromoethane:Glutathione Ethylenetransferase (EC 2.5.1.18), encoded by sar:SAR0971.
- GSH + (1S,2R)-Naphthalene epoxide <=> (1R)-Glutathionyl-(2R)-hydroxy-1,2-dihydronaphthalene in the cytosol. (1R)-Glutathionyl-(2R)-Hydroxy-1,2-Dihydronaphthalene Glutathione-Lyase (Epoxide-Forming) (EC 2.5.1.18), encoded by sar:SAR0971.
- Bromobenzene-3,4-oxide + GSH <=> 3,4-Dihydro-3-hydroxy-4-S-glutathionyl bromobenzene in the cytosol. 3,4-Dihydro-3-Hydroxy-4-S-Glutathionyl Bromobenzene Glutathione-Lyase (Epoxide-Forming) (EC 2.5.1.18), encoded by sar:SAR0971.
- GSH + 1-Nitronaphthalene-5,6-oxide <=> 1-Nitro-5-glutathionyl-6-hydroxy-5,6-dihydronaphthalene in the cytosol. 1-Nitro-5-Glutathionyl-6-Hydroxy-5,6-Dihydronaphthalene Glutathione-Lyase (Epoxide-Forming) (EC 2.5.1.18), encoded by sar:SAR0971.
- (1R,2S)-Naphthalene epoxide + GSH <=> (1R)-Hydroxy-(2R)-glutathionyl-1,2-dihydronaphthalene in the cytosol. (1R)-Hydroxy-(2R)-Glutathionyl-1,2-Dihydronaphthalene Glutathione-Lyase (Epoxide-Forming) (EC 2.5.1.18), encoded by sar:SAR0971.
- GSH + 1-Nitronaphthalene-7,8-oxide <=> 1-Nitro-7-glutathionyl-8-hydroxy-7,8-dihydronaphthalene in the cytosol. 1-Nitro-7-Glutathionyl-8-Hydroxy-7,8-Dihydronaphthalene Glutathione-Lyase (Epoxide-Forming) (EC 2.5.1.18), encoded by sar:SAR0971.
- 1,2-Dihydronaphthalene-1,2-diol + NADP => 1,2-Naphthalenediol + NADPH + H+ in the cytosol. 1,2-Dihydronaphthalene-1,2-diol dehydrogenase (EC 1.3.1.20), encoded by ppeo:ABE82_04575.

Genes: reh:H16_B1699, btw:BF38_4662, sar:SAR0971, ppeo:ABE82_04575

Subsystem: Metabolism of xenobiotics by cytochrome P450